Results_151015_negative_control_0.25_iMM904_NADcorrected_1127_FTHFLm_YPD_g_m_n_c (tlawrence3/Tasmanian-Devil): Transport, Mitochondrial
Organism: Saccharomyces cerevisiae S288C
64 reactions and 4 genes.
The model file names no subsystems; reactions are grouped by the subsystem or pathway that their identifiers have in BiGG, VMH, KEGG or MetaCyc, so a group may be only a fragment of its pathway.

1. 2 Dehydro 3 deoxy D arabino heptonate7 phohsphate mitochondrial transport via diffusion (R_2DDA7Ptm)
   2 Dehydro 3 deoxy D arabino heptonate 7 phosphate [cytosol] <=> 2 Dehydro 3 deoxy D arabino heptonate 7 phosphate [mitochondrion]

2. 2 Dehydropantoate mitochondrial transport (R_2DHPtm)
   2_Dehydropantoate [cytosol] <=> 2_Dehydropantoate [mitochondrion]

3. 2 Methylbutanal transport  mitochondrial (R_2MBALDtm)
   2_methylbutyraldehyde [cytosol] <=> 2_methylbutyraldehyde [mitochondrion]

4. 2 methyl 1 butanol transport  mitochondrial (R_2MBTOHtm)
   2 methyl 1 butanol [cytosol] <=> 2 methyl 1 butanol [mitochondrion]

5. 2 methylpropanal transport  mitochondrial (R_2MPPALtm)
   2_methylpropanal [cytosol] <=> 2_methylpropanal [mitochondrion]

6. 2obut transporter  mitochondrial (R_2OBUTtm)
   2_Oxobutanoate [cytosol] <=> 2_Oxobutanoate [mitochondrion]

7. 2 oxoadipate transport out of mitochondria via diffusion (R_2OXOADPtim)
   2_Oxoadipate [mitochondrion] => 2_Oxoadipate [cytosol]

8. 2 phenylethanol reversible transport  mitochondrial (R_2PHETOHtm)
   2_phenylethanol [mitochondrion] <=> 2_phenylethanol [cytosol]

9. 3  4 hydroxyphenyl pyruvate mitochondrial transport via proton symport (R_34HPPt2m)
   3 4 Hydroxyphenyl pyruvate [cytosol] <=> 3 4 Hydroxyphenyl pyruvate [mitochondrion]

10. 2 Isopropylmalate transport  diffusion  mitochondrial (R_3C3HMPtm)
   3 Carboxy 3 hydroxy 4 methylpentanoate [cytosol] <=> 3 Carboxy 3 hydroxy 4 methylpentanoate [mitochondrion]

11. 3 Hexaprenyl 4 5 dihydroxybenzoate transport  mitochondrial (R_3DH5HPBtm)
   3 Hexaprenyl 4 5 dihydroxybenzoate [cytosol] <=> 3 Hexaprenyl 4 5 dihydroxybenzoate [mitochondrion]

12. 3 methylbutanal transport  mitochondrial (R_3MBALDtm)
   3_Methylbutanal [cytosol] <=> 3_Methylbutanal [mitochondrion]

13. 3 methyl 2 oxobutanoate transport  diffusion  mitochondrial (R_3MOBtm)
   3 Methyl 2 oxobutanoate [cytosol] <=> 3 Methyl 2 oxobutanoate [mitochondrion]

14. 3 Methyl 2 oxopentanoate transport  diffusion  mitochondrial (R_3MOPtm)
   S 3 Methyl 2 oxopentanoate [cytosol] <=> S 3 Methyl 2 oxopentanoate [mitochondrion]

15. 3 Octaprenyl 4 hydroxybenzoate mitochondrial transport (R_3OPHB_5tm)
   3 Hexaprenyl 4 hydroxybenzoate [cytosol] <=> 3 Hexaprenyl 4 hydroxybenzoate [mitochondrion]

16. 4 Aminobenzoate mitochondrial transport via diffusion (R_4ABZtm)
   4_Aminobenzoate [cytosol] <=> 4_Aminobenzoate [mitochondrion]

17. 4 Hydroxybenzoate mitochondrial transport (R_4HBZtm)
   4_Hydroxybenzoate [cytosol] <=> 4_Hydroxybenzoate [mitochondrion]

18. Acetaldehyde mitochondrial diffusion (R_ACALDtm)
   Acetaldehyde [mitochondrion] <=> Acetaldehyde [cytosol]

19. O acetylcarnintine transport into mitochondria via diffusion (R_ACRNtm)
   O_Acetylcarnitine [cytosol] => O_Acetylcarnitine [mitochondrion]

20. Acetate transport  mitochondrial (R_ACtm)
   Acetate [cytosol] <=> Acetate [mitochondrion]

21. S adenosyl L homocysteine reversible transport  mitochondrial (R_AHCYStm)
   S Adenosyl L homocysteine [cytosol] <=> S Adenosyl L homocysteine [mitochondrion]

22. Alanine transport from mitochondia to cytoplasm (R_ALAtmi)
   L_Alanine [mitochondrion] => L_Alanine [cytosol]

23. Aspartate mitochondrial transport via proton symport (R_ASPt2m)
   L_Aspartate [cytosol] <=> L_Aspartate [mitochondrion]

24. Citrate transport  mitochondrial (R_CITtam)
   Citrate [cytosol] + L_Malate [mitochondrion] <=> Citrate [mitochondrion] + L_Malate [cytosol]
   Genes: CTP1 [YBR291C]

25. Citrate transport  mitochondrial (R_CITtbm)
   Citrate [cytosol] + Phosphoenolpyruvate [mitochondrion] <=> Citrate [mitochondrion] + Phosphoenolpyruvate [cytosol]
   Genes: CTP1 [YBR291C]

26. Citrate transport  mitochondrial (R_CITtcm)
   Citrate [cytosol] + Isocitrate [mitochondrion] <=> Citrate [mitochondrion] + Isocitrate [cytosol]
   Genes: CTP1 [YBR291C]

27. CO2 transport  diffusion   mitochondrial (R_CO2tm)
   CO2 [cytosol] <=> CO2 [mitochondrion]

28. L carnitine transport out of mitochondria via diffusion (R_CRNtim)
   L_Carnitine [mitochondrion] => L_Carnitine [cytosol]

29. Dihydroxyacetone phosphate transport  mitochondrial (R_DHAPtm)
   Dihydroxyacetone_phosphate [mitochondrion] => Dihydroxyacetone_phosphate [cytosol]

30. Dhnpt mitochondrial transport (R_DHNPTtm), EC 5.1.99.
   Dihydroneopterin [cytosol] <=> Dihydroneopterin [mitochondrion]

31. Dihydropteroate mitochondrial transport via diffusion (R_DHPTtm)
   Dihydropteroate [cytosol] <=> Dihydropteroate [mitochondrion]

32. D lactate transport  mitochondrial (R_D_LACtm)
   D_Lactate [cytosol] <=> D_Lactate [mitochondrion]

33. D lactatepyruvate antiport  mitochondrial (R_D_LACt2m)
   D_Lactate [cytosol] + Pyruvate [mitochondrion] <=> D_Lactate [mitochondrion] + Pyruvate [cytosol]

34. Pyruvate mitochondrial transport via proton symport (R_PYRt2m)
   Pyruvate [cytosol] <=> Pyruvate [mitochondrion]

35. D erythrose 4 phosphate mtiochondrial transport via diffusion (R_E4Ptm)
   D Erythrose 4 phosphate [cytosol] <=> D Erythrose 4 phosphate [mitochondrion]

36. Ethanol transport to mitochondria  diffusion (R_ETOHtm)
   Ethanol [cytosol] <=> Ethanol [mitochondrion]

37. Formate mitochondrial transport (R_FORtm)
   Formate [mitochondrion] => Formate [cytosol]

38. Glycoaldehyde mitochondrial transport (R_GCALDtm)
   Glycolaldehyde [cytosol] <=> Glycolaldehyde [mitochondrion]

39. L glutamate transport into mitochondria via hydroxide ion antiport (R_GLUt5m)
   L_Glutamate [cytosol] => L_Glutamate [mitochondrion]

40. Glycerol 3 phosphate shuttle (R_GLYC3Ptm)
   Glycerol 3 phosphate [cytosol] => Glycerol 3 phosphate [mitochondrion]

41. Glycine mitochondrial transport via proton symport (R_GLYt2m)
   Glycine [cytosol] <=> Glycine [mitochondrion]

42. GTPGDP translocase  mitochondrial  electroneutral (R_GTPt2m)
   GDP => GTP  (mitochondrion)
   Genes: GGC1 [YDL198C]

43. Hydroxymethylglutaryl CoA reversible mitochondrial transport (R_HMGCOAtm)
   Hydroxymethylglutaryl_CoA [cytosol] <=> Hydroxymethylglutaryl_CoA [mitochondrion]

44. Isoamyl alcohol transport  mitochondrial (R_IAMOHtm)
   Isoamyl_alcohol [cytosol] <=> Isoamyl_alcohol [mitochondrion]

45. Isobutyl alcohol transport  mitochondrial (R_IBUTOHtm)
   isobutyl_alcohol [cytosol] <=> isobutyl_alcohol [mitochondrion]

46. Indole 3 acetaldehyde mitochondrial transport via diffusion (R_ID3ACALDtm)
   Indole 3 acetaldehyde [cytosol] <=> Indole 3 acetaldehyde [mitochondrion]

47. Isoleucine transport from mitochondria to cytosol (R_ILEtmi)
   L_Isoleucine [mitochondrion] => L_Isoleucine [cytosol]

48. Tryptophol transport  mitochondrial (R_IND3ETHtm)
   Indole 3 ethanol [cytosol] <=> Indole 3 ethanol [mitochondrion]

49. Isopentenyl diphosphate transport  mitochondrial (R_IPDPtm)
   Isopentenyl_diphosphate [cytosol] <=> Isopentenyl_diphosphate [mitochondrion]

50. Oxaloacetate transport  mitochondrial (R_OAAt2m)
   Oxaloacetate [cytosol] <=> Oxaloacetate [mitochondrion]
   Genes: OAC1 [YKL120W]

51. Ornithine mitochondrial transport via proton antiport (R_ORNt3m)
   Ornithine [mitochondrion] <=> Ornithine [cytosol]
   Genes: ORT1 [YOR130C]

52. Phenylacetaldehyde transport  mitochondrial (R_PACALDtm)
   Phenylacetaldehyde [cytosol] <=> Phenylacetaldehyde [mitochondrion]

53. Panthetheine 4  phosphate reversible mitochondrial transport (R_PAN4Ptm)
   Pantetheine 4 phosphate [cytosol] <=> Pantetheine 4 phosphate [mitochondrion]

54. Pantothenate mitochondrial transport (R_PANTtm)
   R Pantoate [cytosol] <=> R Pantoate [mitochondrion]

55. Adenosine 3  5  bisphosphate mitochondrial transport (R_PAPtm)
   Adenosine 3 5 bisphosphate [cytosol] <=> Adenosine 3 5 bisphosphate [mitochondrion]

56. Phosphatidate reversible transport  mitochondrial  yeast specific (R_PAtm_SC)
   Phosphatidate yeast specific [cytosol] <=> Phosphatidate yeast specific [mitochondrion]

57. All trans Pentaprenyl diphosphate transport  mitochondrial (R_PENDPtm)
   all trans Pentaprenyl diphosphate [cytosol] <=> all trans Pentaprenyl diphosphate [mitochondrion]

58. Phosphatidylethanolamine mitochondrial transport  yeast specific (R_PEtm_SC)
   phosphatidylethanolamine yeast specific [cytosol] <=> phosphatidylethanolamine yeast specific [mitochondrion]

59. L proline transport  mitochondrial (R_PROtm)
   L_Proline [cytosol] <=> L_Proline [mitochondrion]

60. Phosphatidylserine mitochondrial  transport  yeast specific (R_PStm_SC)
   phosphatidylserine yeast specific [cytosol] <=> phosphatidylserine yeast specific [mitochondrion]

61. Serine mitochondrial transport via proton symport (R_SERt2m)
   L_Serine [cytosol] <=> L_Serine [mitochondrion]

62. Threonine mitochondrial transport via proton symport (R_THRt2m)
   L_Threonine [cytosol] <=> L_Threonine [mitochondrion]

63. Tyrosine mitochondrial transport via proton symport (R_TYRt2m)
   L_Tyrosine [cytosol] <=> L_Tyrosine [mitochondrion]

64. Valine reversible mitochondrial transport via proton symport (R_VALt2m)
   L_Valine [cytosol] <=> L_Valine [mitochondrion]

Genes: CTP1, GGC1, OAC1, ORT1